Tyrosine metabolism in Acinetobacter baumannii AB 2008 15 45
Subsystem of AGORA2 Acinetobacter baumannii AB 2008 15 45, a genome-scale metabolic model of Acinetobacter baumannii AB 2008 15 45, version 2.01. It holds 9 reactions and 14 genes.

- 5-Carboxymethyl-2-hydroxymuconate <=> 5-Carboxy-2-oxohept-3-enedioate in the cytosol. 5 carboxymethyl 2 hydroxymuconate delta isomerase (EC 5.3.3.10), encoded by B752_RS0118480.
- L-Arogenate + NAD+ <=> CO2 + NADH + L-tyrosine in the cytosol. Arogenate dehydrogenase (NAD+) (EC 1.3.1.43), encoded by 1221256.3.2624_23_6.peg.
- 2-Oxoglutarate + L-tyrosine <=> 3-(4-hydroxyphenyl)pyruvate + L-glutamate in the cytosol. Tyrosine Transaminase (EC 2.6.1.1, 2.6.1.5, 2.6.1.57, 2.6.1.9), encoded by 1221256.3.1445_16.peg or 1221256.3.156_20.peg or 1221256.3.2566_21.peg or 1221256.3.2644_21.peg or 1221256.3.2961_21.peg or 1221256.3.2976_21.peg or 1221256.3.3805_21.peg or 1221256.3.634_21.peg or 1221256.3.702_21.peg.
- 3-(4-hydroxyphenyl)pyruvate + O2 => CO2 + homogentisate in the cytosol. 4-Hydroxyphenylpyruvate:Oxygen Oxidoreductase (EC 1.13.11.27), encoded by B752_RS0103620.
- 3-(4-hydroxyphenyl)pyruvate + CoA + Oxidized ferredoxin + H+ <=> CO2 + Reduced ferredoxin + 4-Hydroxyphenylacetyl-CoA in the cytosol. indolepyruvate ferredoxin oxidoreductase (hydroxyphenylpyvurate) (EC 1.2.7.8), no gene assigned.
- 4-hydroxyphenylacetate + ATP + CoA <=> AMP + 4-Hydroxyphenylacetyl-CoA + Diphosphate in the cytosol. phenylacetate-CoA ligase (hydroxyphenylacetate) (EC 6.2.1.-), no gene assigned.
- NAD+ + Prephenate => 3-(4-hydroxyphenyl)pyruvate + CO2 + NADH in the cytosol. prephenate dehydrogenase (EC 1.3.1.12), encoded by 1221256.3.2624_23_6.peg.
- NADP+ + Prephenate => 3-(4-hydroxyphenyl)pyruvate + CO2 + NADPH in the cytosol. PrephenateNADP+ oxidoreductase(decarboxylating) (EC 1.3.1.13), encoded by B752_RS0113625.
- H2O + O2 + Tyramine => (4-hydroxyphenyl)acetaldehyde + Hydrogen peroxide + Ammonium in the cytosol. Tyramine:Oxygen Oxidoreductase (Deaminating) (Flavin-Containing) (Cytosol) (EC 1.4.3.21, 1.4.3.4, 1.4.9.2, 1.4.99.4), encoded by B752_RS0102620.

Genes: B752_RS0103620, B752_RS0118480, 1221256.3.2624_23_6.peg, B752_RS0113625, B752_RS0102620, 1221256.3.1445_16.peg, 1221256.3.156_20.peg, 1221256.3.2566_21.peg, 1221256.3.2644_21.peg, 1221256.3.2961_21.peg, 1221256.3.2976_21.peg, 1221256.3.3805_21.peg, 1221256.3.634_21.peg, 1221256.3.702_21.peg